Cardiolipin Biosynthesis CL(i-12:0/13:0/i-18:0/22:0) (SMP0228255)

Organism: Homo sapiens
Category: Metabolite Pathway / Metabolic

Description:
Cardiolipin (CL) is an important component of the inner mitochondrial membrane where it constitutes about 20% of the total lipid composition. It is essential for the optimal function of numerous enzymes that are involved in mitochondrial energy metabolism (Wikipedia). Cardiolipin biosynthesis occurs mainly in the mitochondria, but there also exists an alternative synthesis route for CDP-diacylglycerol that takes place in the endoplasmic reticulum. This second route may supplement this pathway. All membrane-localized enzymes are coloured dark green in the image. First, dihydroxyacetone phosphate (or glycerone phosphate) from glycolysis is used by the cytosolic enzyme glycerol-3-phosphate dehydrogenase [NAD(+)] to synthesize sn-glycerol 3-phosphate. Second, the mitochondrial outer membrane enzyme glycerol-3-phosphate acyltransferase esterifies an acyl-group to the sn-1 position of sn-glycerol 3-phosphate to form 1-acyl-sn-glycerol 3-phosphate (lysophosphatidic acid or LPA). Third, the enzyme 1-acyl-sn-glycerol-3-phosphate acyltransferase converts LPA into phosphatidic acid (PA or 1,2-diacyl-sn-glycerol 3-phosphate) by esterifying an acyl-group to the sn-2 position of the glycerol backbone. PA is then transferred to the inner mitochondrial membrane to continue cardiolipin synthesis. Fourth, magnesium-dependent phosphatidate cytidylyltransferase catalyzes the conversion of PA into CDP-diacylglycerol. Fifth, CDP-diacylglycerol--glycerol-3-phosphate 3-phosphatidyltransferase synthesizes phosphatidylglycerophosphate (PGP). Sixth, phosphatidylglycerophosphatase and protein-tyrosine phosphatase dephosphorylates PGP to form phosphatidylglycerol (PG). Last, cardiolipin synthase catalyzes the synthesis of cardiolipin by transferring a phosphatidyl group from a second CDP-diacylglycerol to PG. It requires a divalent metal cation cofactor.

Proteins:
Glycerol-3-phosphate dehydrogenase [NAD(+)], cytoplasmic (GPD1, P21695); 1-Acyl-sn-glycerol-3-phosphate acyltransferase epsilon (AGPAT5, Q9NUQ2); Phosphatidate cytidylyltransferase 2 (CDS2, O95674); CDP-diacylglycerol--glycerol-3-phosphate 3-phosphatidyltransferase, mitochondrial (PGS1, Q32NB8); Phosphatidylglycerophosphatase and protein-tyrosine phosphatase 1 (PTPMT1, Q8WUK0); Cardiolipin synthase (CRLS1, Q9UJA2); Glycerol-3-phosphate acyltransferase

Genes in the diagram:
GPAM

Metabolites:
Coenzyme A; Cytidine monophosphate; Cytidine triphosphate; Dihydroxyacetone phosphate; Glycerol 3-phosphate; Hydrogen Ion; Isododecanoyl-CoA; LysoPA(i-12:0/0:0); NAD; NADH; PG(16:0/16:0); Phosphate; Pyrophosphate; Tridecanoyl-CoA; Water

Reactions among these elements:
1. Dihydroxyacetone phosphate + NADH => Glycerol 3-phosphate + NAD; catalyst: Glycerol-3-phosphate dehydrogenase [NAD(+)], cytoplasmic (GPD1)
2. Isododecanoyl-CoA + Glycerol 3-phosphate => Coenzyme A + LysoPA(i-12:0/0:0); catalyst: Glycerol-3-phosphate acyltransferase (GPAM)

References:
PMID 16678169, PMID 21173190, PMID 22409430, PMID 16460752, PMID 24549054, PMID 7772607, PMID 14702039, PMID 17974005